Cysteine Metabolism in Methanothrix soehngenii
Subsystem of Methanosaeta_concilii (thepanlab/ProStoichiometric), a genome-scale metabolic model of Methanothrix soehngenii. It holds 7 reactions and 4 genes.
The model file names no subsystems; reactions are grouped by the subsystem or pathway that their identifiers have in BiGG, VMH, KEGG or MetaCyc, so a group may be only a fragment of its pathway.

1. Alanyl aminopeptidase (cys-gly) (AMPTASECG), EC 3.4.11.1, 3.4.11.2, 3.4.11.23, 3.4.13.-, 3.4.13.18
   Cys Gly + H2O → L-Cysteine + Glycine  (cytosol)
   Genes: CP002565_1_1669
   Rhea 28783, 28784; KEGG R00899; MetaNetX MNXR95828

2. Cysteine desulfurase (CYSDSF)
   L-Cysteine ⇌ L-Alanine + Sulfur  (cytosol)
   MetaNetX MNXR138195

3. Sulfate adenyltransferase (SADT2), EC 2.7.7.4
   ATP + GTP + H2O + Sulfate → Adenosine 5'-phosphosulfate + GDP + Phosphate + Diphosphate  (cytosol)
   Genes: CP002565_1_1433
   MetaNetX MNXR104241

4. Adenylyl-sulfate kinase (ADSK), EC 2.7.1.25
   Adenosine 5'-phosphosulfate + ATP → ADP + H+ + 3'-Phosphoadenylyl sulfate  (cytosol)
   Genes: CP002565_1_1433
   Rhea 24152, 24153; KEGG R00509; MetaNetX MNXR95159

5. Phosphoadenylyl-sulfate reductase (thioredoxin) (PAPSR), EC 1.8.4.8
   3'-Phosphoadenylyl sulfate + Reduced thioredoxin → 2 H+ + Adenosine 3',5'-bisphosphate + Sulfite + Oxidized thioredoxin  (cytosol)
   Genes: CP002565_1_2118
   KEGG R02021; MetaNetX MNXR102376

6. Sulfite reductase (NADPH2) (SULR), EC 1.8.1.2
   5 H+ + 3 NADPH + Sulfite → 3 H2O + Hydrogen sulfide + 3 NADP+  (cytosol)
   Genes: CP002565_1_610
   Rhea 13801, 13802; KEGG R00858; MetaNetX MNXR104650

7. Serine O-acetyltransferase (SERAT), EC 2.3.1.30
   Acetyl-CoA + L-Serine ⇌ O-Acetyl-L-serine + CoA  (cytosol)
   Rhea 24560, 24561; KEGG R00586; MetaNetX MNXR104275